Pathway: Pentose and glucuronate interconversions - Klebsiella pneumoniae subsp. pneumoniae KPNIH32
KEGG pathway kpg00040
Organism: Klebsiella pneumoniae subsp. pneumoniae KPNIH32 (Prokaryotes > Bacteria > Enterobacteria > Klebsiella)
Derived from the reference map by orthology, which does not show that the pathway is active here.
Class: Metabolism > Carbohydrate metabolism

Glucuronate degradation, glucuronate => pyruvate + glyceraldehyde-3P (module M00061, complete in this genome)
1. D-Glucuronate <=> D-Fructuronate (R01482, EC 5.3.1.12). Catalysed by glucuronate isomerase: KPNIH32_24290.
2. D-Fructuronate <=> D-Mannonate. D-Mannonate + NAD+ <=> D-Fructuronate + NADH + H+ (R02454, EC 1.1.1.57). Catalysed by fructuronate reductase: KPNIH32_12790.
3. D-Mannonate <=> 2-Dehydro-3-deoxy-D-gluconate. D-Mannonate <=> 2-Dehydro-3-deoxy-D-gluconate + H2O (R05606, EC 4.2.1.8). Catalysed by mannonate dehydratase: KPNIH32_18865, KPNIH32_24850.
4. 2-Dehydro-3-deoxy-D-gluconate <=> 2-Dehydro-3-deoxy-6-phospho-D-gluconate. ATP + 2-Dehydro-3-deoxy-D-gluconate <=> ADP + 2-Dehydro-3-deoxy-6-phospho-D-gluconate (R01541, EC 2.7.1.45). Catalysed by 2-dehydro-3-deoxygluconokinase: KPNIH32_26240, KPNIH32_26450.
5. 2-Dehydro-3-deoxy-6-phospho-D-gluconate <=> Pyruvate + D-Glyceraldehyde 3-phosphate. 2-Dehydro-3-deoxy-6-phospho-D-gluconate <=> D-Glyceraldehyde 3-phosphate + Pyruvate (R05605, EC 4.1.2.14). Catalysed by 2-dehydro-3-deoxyphosphogluconate aldolase / (4S)-4-hydroxy-2-oxoglutarate aldolase: KPNIH32_17035.

Galacturonate degradation, bacteria, galacturonate => pyruvate + glyceraldehyde-3P (module M00631, complete in this genome)
1. D-Galacturonate <=> D-Tagaturonate (R01983, EC 5.3.1.12). Catalysed by glucuronate isomerase: KPNIH32_24290.
2. D-Tagaturonate => D-Altronate. D-Altronate + NAD+ <=> D-Tagaturonate + NADH + H+ (R02555, EC 1.1.1.58). Catalysed by tagaturonate reductase: KPNIH32_03520, KPNIH32_13135.
3. D-Altronate => 2-Dehydro-3-deoxy-D-gluconate. D-Altronate <=> 2-Dehydro-3-deoxy-D-gluconate + H2O (R01540, EC 4.2.1.7). Catalysed by altronate hydrolase: KPNIH32_24285.
4. 2-Dehydro-3-deoxy-D-gluconate <=> 2-Dehydro-3-deoxy-6-phospho-D-gluconate. Reaction R01541 (KPNIH32_26240, KPNIH32_26450), as in step 4 of module M00061.
5. 2-Dehydro-3-deoxy-6-phospho-D-gluconate <=> Pyruvate + D-Glyceraldehyde 3-phosphate. Reaction R05605 (KPNIH32_17035), as in step 5 of module M00061.

Further reactions
* UDP-glucose <=> UDP-glucuronate. UDP-glucose + H2O + 2 NAD+ <=> UDP-glucuronate + 2 NADH + 2 H+ (R00286, EC 1.1.1.22). Catalysed by UDPglucose 6-dehydrogenase: KPNIH32_18325.
* Xylitol <=> D-Xylulose. Xylitol + NAD+ <=> D-Xylulose + NADH + H+ (R01896, EC 1.1.1.14). Catalysed by L-iditol 2-dehydrogenase: KPNIH32_10760.
* D-Xylulose <=> D-Xylulose 5-phosphate. ATP + D-Xylulose <=> ADP + D-Xylulose 5-phosphate (R01639, EC 2.7.1.17). Catalysed by xylulokinase: KPNIH32_18540, KPNIH32_26525.
* Pectin => Pectate. Pectin + n H2O <=> n Methanol + Pectate (R02362, EC 3.1.1.11). Catalysed by pectinesterase: KPNIH32_08445.
* D-Glucose 1-phosphate => UDP-glucose. UTP + D-Glucose 1-phosphate <=> Diphosphate + UDP-glucose (R00289, EC 2.7.7.9). Catalysed by UTP--glucose-1-phosphate uridylyltransferase: KPNIH32_16155, KPNIH32_18400.
* L-Gulonate <=> D-Fructuronate. L-Gulonate + NAD+ <=> D-Fructuronate + NADH + H+ (R10848, EC 1.1.1.380). Catalysed by L-gulonate 5-dehydrogenase: KPNIH32_24860.
* 3-Dehydro-L-gulonate => 3-Dehydro-L-gulonate 6-phosphate. 3-Dehydro-L-gulonate + ATP <=> 3-Dehydro-L-gulonate 6-phosphate + ADP (R07127, EC 2.7.1.53). Catalysed by L-xylulokinase: KPNIH32_05235.
* 3-Dehydro-L-gulonate 6-phosphate => L-Xylulose 5-phosphate. 3-Dehydro-L-gulonate 6-phosphate + H+ <=> L-Xylulose 5-phosphate + CO2 (R07125, EC 4.1.1.85). Catalysed by 3-dehydro-L-gulonate-6-phosphate decarboxylase: ulaD (KPNIH32_02385).
* L-Xylulose <=> L-Xylulose 5-phosphate. ATP + L-Xylulose <=> ADP + L-Xylulose 5-phosphate (R01901, EC 2.7.1.53). Catalysed by L-xylulokinase: KPNIH32_05235.
* L-Xylulose <=> L-Xylulose 1-phosphate. ATP + L-Xylulose <=> ADP + L-Xylulose 1-phosphate (R01902, EC 2.7.1.5). Catalysed by rhamnulokinase: KPNIH32_00345.
* L-Xylulose 1-phosphate <=> Glycerone phosphate + Glycolaldehyde (R01785, EC 4.1.2.19). Catalysed by rhamnulose-1-phosphate aldolase: KPNIH32_00335.
* D-Xylose <=> D-Xylulose (R01432, EC 5.3.1.5). Catalysed by xylose isomerase: KPNIH32_03060, KPNIH32_26530.
* 4-(4-Deoxy-alpha-D-gluc-4-enuronosyl)-D-galacturonate => 5-Dehydro-4-deoxy-D-glucuronate. 4-(4-Deoxy-alpha-D-gluc-4-enuronosyl)-D-galacturonate <=> 2 5-Dehydro-4-deoxy-D-glucuronate (R04382, EC 4.2.2.6). Catalysed by oligogalacturonide lyase: KPNIH32_22655.
* Digalacturonate => 4-Deoxy-L-threo-hex-4-enopyranuronate. Digalacturonate <=> 4-Deoxy-L-threo-hex-4-enopyranuronate + D-Galacturonate (R13198, EC 4.2.2.6). Catalysed by oligogalacturonide lyase: KPNIH32_22655.
* 4-Deoxy-L-threo-hex-4-enopyranuronate <=> 5-Dehydro-4-deoxy-D-glucuronate (R13196, EC 4.2.99.25). Catalysed by unsaturated pyranuronate lyase: KPNIH32_22590.
* 2-Dehydro-3-deoxy-D-gluconate <=> (4S)-4,6-Dihydroxy-2,5-dioxohexanoate. 2-Dehydro-3-deoxy-D-gluconate + NAD+ <=> (4S)-4,6-Dihydroxy-2,5-dioxohexanoate + NADH + H+ (R01542, EC 1.1.1.127). Catalysed by 2-dehydro-3-deoxy-D-gluconate 5-dehydrogenase: KPNIH32_11005, KPNIH32_22645.
* D-Ribulose 5-phosphate <=> D-Xylulose 5-phosphate (R01529, EC 5.1.3.1). Catalysed by ribulose-phosphate 3-epimerase: KPNIH32_25620.
* D-Arabinose <=> D-Ribulose (R01577, EC 5.3.1.3). Catalysed by L-fucose/D-arabinose isomerase: fucI (KPNIH32_22140).
* D-Ribulose <=> D-Ribulose 5-phosphate. ATP + D-Ribulose <=> ADP + D-Ribulose 5-phosphate (R01526, EC 2.7.1.16, 2.7.1.47). Catalysed by L-ribulokinase: KPNIH32_04145; D-ribulokinase: KPNIH32_18565.
* D-Ribulose => D-Ribulose 1-phosphate. ATP + D-Ribulose <=> ADP + D-Ribulose 1-phosphate (R12695, EC 2.7.1.51). Catalysed by L-fuculokinase: KPNIH32_22145.
* D-Ribulose 1-phosphate <=> Glycerone phosphate + Glycolaldehyde (R12696, EC 4.1.2.17). Catalysed by L-fuculose-phosphate aldolase: KPNIH32_22125.
* L-Arabinose <=> L-Ribulose (R01761, EC 5.3.1.4). Catalysed by L-arabinose isomerase: KPNIH32_04140.
* L-Ribulose <=> L-Ribulose 5-phosphate. ATP + L-Ribulose <=> ADP + L-Ribulose 5-phosphate (R02439, EC 2.7.1.16). Catalysed by L-ribulokinase: KPNIH32_04145.
* L-Ribulose 5-phosphate <=> L-Xylulose 5-phosphate (R03244, EC 5.1.3.22). Catalysed by L-ribulose-5-phosphate 3-epimerase: KPNIH32_02390.
* L-Ribulose 5-phosphate <=> D-Xylulose 5-phosphate (R05850, EC 5.1.3.4). Catalysed by L-ribulose-5-phosphate 4-epimerase: araD (KPNIH32_02395), araD (KPNIH32_04135).
* Ribitol <=> D-Ribulose. Ribitol + NAD+ <=> D-Ribulose + NADH + H+ (R01895, EC 1.1.1.56). Catalysed by ribitol 2-dehydrogenase: KPNIH32_18560.
* D-Arabitol <=> D-Xylulose. D-Arabitol + NAD+ <=> D-Xylulose + NADH + H+ (R05604, EC 1.1.1.11). Catalysed by D-arabinitol 4-dehydrogenase: KPNIH32_18545.

Compounds on the reference map, across all species
Pyruvate; 2-Oxoglutarate; UDP-glucose; D-Glucose 1-phosphate; Glycerone phosphate; Glycerol; UDP-glucuronate; D-Xylose; D-Glucuronate; D-Ribulose 5-phosphate; 2-Dehydro-3-deoxy-D-gluconate; D-Arabinose; D-Xylulose 5-phosphate; L-Arabinose; Glycolaldehyde; D-Ribulose; D-Xylulose; L-Xylulose; D-Galacturonate; Xylitol; 2,5-Dioxopentanoate; Pectate; Ribitol; D-Lyxose; D-Xylonate; L-Ribulose; D-Mannonate; L-Arabitol; D-Tagaturonate; 3-Dehydro-L-gulonate; Pectin; CDP-ribitol; L-Gulonate; D-Altronate; D-Fructuronate; D-Ribitol 5-phosphate; L-Ribulose 5-phosphate; L-Lyxose; D-Arabitol; D-Xylonolactone; Digalacturonate; L-Glyceraldehyde; D-Xylono-1,4-lactone; beta-D-Glucuronoside; L-Xylulose 5-phosphate; 2-Dehydro-3-deoxy-D-xylonate; 5-Dehydro-4-deoxy-D-glucuronate; (4S)-4,6-Dihydroxy-2,5-dioxohexanoate; (4R,5S)-4,5,6-Trihydroxy-2,3-dioxohexanoate; D-Glucuronate 1-phosphate; L-Xylonate; L-Lyxonate; 4-(4-Deoxy-alpha-D-gluc-4-enuronosyl)-D-galacturonate; L-Xylulose 1-phosphate; 3-Dehydro-L-gulonate 6-phosphate; L-Galactonate; 2-Dehydro-3-deoxy-L-galactonate; D-Ribulose 1-phosphate; 4-Deoxy-L-threo-hex-4-enopyranuronate

Modules complete in this genome
* Glucuronate degradation, glucuronate => pyruvate + glyceraldehyde-3P (M00061)
* Galacturonate degradation, bacteria, galacturonate => pyruvate + glyceraldehyde-3P (M00631)

Related pathways
* Glycolysis / Gluconeogenesis; Citrate cycle (TCA cycle); Pentose phosphate pathway; Galactose metabolism; Ascorbate and aldarate metabolism; Starch and sucrose metabolism; Amino sugar and nucleotide sugar metabolism; Glycerolipid metabolism; Inositol phosphate metabolism; Riboflavin metabolism
